Pathway: RNA degradation - Elizabethkingia sp. M8
KEGG pathway eliz03018
Organism: Elizabethkingia sp. M8 (Prokaryotes > Bacteria > Bacteroidota > Elizabethkingia)
Genes are placed on KEGG's reference pathway by orthology. The organism may not use every step.
Class: Genetic Information Processing > Folding, sorting and degradation

The correct processing, quality control and turnover of cellular RNA molecules are critical to many aspects in the expression of genetic information. In eukaryotes, two major pathways of mRNA decay exist and both pathways are initiated by poly(A) shortening of the mRNA. In the 5' to 3' pathway, this is followed by decapping which then permits the 5' to 3' exonucleolytic degradation of transcripts. In the 3' to 5' pathway, the exosome, a large multisubunit complex, plays a key role. The exosome exists in archaeal cells, too. In bacteria, endoribonuclease E, a key enzyme involved in RNA decay and processing, organizes a protein complex called degradosome. RNase E or R interacts with the phosphate-dependent exoribonuclease polynucleotide phosphorylase, DEAD-box helicases, and additional factors in the RNA-degrading complex.

Genes
* eno (JCR23_12545): phosphopyruvate hydratase [K01689; EC 4.2.1.11]
* JCR23_05815: polyribonucleotide nucleotidyltransferase [K00962; EC 2.7.7.8]
* JCR23_16585: DEAD/DEAH box helicase [K11927; EC 5.6.2.7]
* JCR23_18005: DEAD/DEAH box helicase [K11927; EC 5.6.2.7]
* rnr (JCR23_10335): ribonuclease R [K12573; EC 3.1.13.1]
* JCR23_16615: DEAD/DEAH box helicase [K05592; EC 5.6.2.7]
* JCR23_01885: DEAD/DEAH box helicase [K05592; EC 5.6.2.7]
* JCR23_07975: RecQ family ATP-dependent DNA helicase [K03654; EC 5.6.2.4]
* recQ (JCR23_02080): DNA helicase RecQ [K03654; EC 5.6.2.4]
* rho (JCR23_09250): transcription termination factor Rho [K03628]
* rny (JCR23_04950): ribonuclease Y [K18682; EC 3.1.-.-]
* pfkA (JCR23_15220): 6-phosphofructokinase [K00850; EC 2.7.1.11]
* dnaK (JCR23_15455): molecular chaperone DnaK [K04043]
* groL (JCR23_07610): chaperonin GroEL [K04077; EC 5.6.1.7]
* ppk1 (JCR23_15450): polyphosphate kinase 1 [K00937; EC 2.7.4.1]
* JCR23_03385: HD domain-containing protein [K00970; EC 2.7.7.19]
